Phosphatidylethanolamine Biosynthesis PE(20:4(8Z,11Z,14Z,17Z)/18:4(6Z,9Z,12Z,15Z)) (SMP0015588, PW016460)

Organism: Homo sapiens
Category: Metabolite Pathway / Metabolic

Summary:
Phosphatidylethanolamines (PE) are a class of phospholipids that incorporate a phosphoric acid headgroup into a diacylglycerol backbone. They are the second most abundant phospholipid in eukaryotic cell membranes, and contrary to phosphatidylcholine, it is concentrated with phosphatidylserine in the cell membrane's inner leaflet. In Homo sapiens, there exist two phosphatidylethanolamine biosynthesis pathways. In the visualization, all enzymes that are dark green in colour are membrane-localized. The first pathway synthesizes phosphatidylethanolamine from ethanolamine via the Kennedy pathway. First, the cytosol-localized enzyme choline/ethanolamine kinase catalyzes the conversion of choline into phosphocholine. Second, choline-phosphate cytidylyltransferase, localized to the endoplasmic reticulum membrane, catalyzes the conversion of phosphocholine to CDP-choline. Last, choline/ethanolaminephosphotransferase catalyzes phosphatidylcholine biosynthesis from CDP-choline. It requires either magnesium or manganese ions as cofactors. Phosphatidylethanolamine is also synthesized from phosphatidylserine at the mitochondrial inner membrane by phosphatidylserine decarboxylase. Phosphatidylserine, itself, is synthesized using a base-exchange reaction with phosphatidylcholine. This reaction is catalyzed by phosphatidylserine synthase which is located in the endoplasmic reticulum membrane.

Reactions:
1. L-Serine + PC(20:4(8Z,11Z,14Z,17Z)/18:4(6Z,9Z,12Z,15Z)) => Choline + PS(20:4(8Z,11Z,14Z,17Z)/18:4(6Z,9Z,12Z,15Z)); catalyst: Phosphatidylserine synthase 1 (PTDSS1); EC 2.7.8.-
2. PS(20:4(8Z,11Z,14Z,17Z)/18:4(6Z,9Z,12Z,15Z)) => PE(20:4(8Z,11Z,14Z,17Z)/18:4(6Z,9Z,12Z,15Z)) + Carbon dioxide; catalyst: Phosphatidylserine decarboxylase proenzyme (PISD)
3. Ethanolamine + Adenosine triphosphate => Adenosine diphosphate + Hydrogen Ion + O-Phosphoethanolamine; catalyst: Choline kinase alpha (CHKA); EC 2.7.1.82
4. Cytidine triphosphate + O-Phosphoethanolamine => CDP-Ethanolamine + Pyrophosphate; catalyst: Ethanolamine-phosphate cytidylyltransferase (PCYT2); EC 2.7.7.14
5. CDP-Ethanolamine + DG(20:4(8Z,11Z,14Z,17Z)/18:4(6Z,9Z,12Z,15Z)/0:0) => Cytidine monophosphate + PE(20:4(8Z,11Z,14Z,17Z)/18:4(6Z,9Z,12Z,15Z)); catalyst: Choline/ethanolaminephosphotransferase 1 (CEPT1)

Linked pathways:
Phosphatidylcholine Biosynthesis via PC(20:4(8Z,11Z,14Z,17Z)/18:4(6Z,9Z,12Z,15Z))

Proteins:
Phosphatidylserine synthase 1 (PTDSS1, P48651); Phosphatidylserine decarboxylase proenzyme (PISD, Q9UG56); Ethanolamine-phosphate cytidylyltransferase (PCYT2, Q99447); Choline/ethanolaminephosphotransferase 1 (CEPT1, Q9Y6K0); Choline kinase alpha (CHKA, P35790)

Metabolites:
Adenosine diphosphate; Adenosine triphosphate; CDP-Ethanolamine; Carbon dioxide; Choline; Cytidine monophosphate; Cytidine triphosphate; DG(20:4(8Z,11Z,14Z,17Z)/18:4(6Z,9Z,12Z,15Z)/0:0); Ethanolamine; Hydrogen Ion; L-Serine; O-Phosphoethanolamine; PC(20:4(8Z,11Z,14Z,17Z)/18:4(6Z,9Z,12Z,15Z)); PE(20:4(8Z,11Z,14Z,17Z)/18:4(6Z,9Z,12Z,15Z)); PS(20:4(8Z,11Z,14Z,17Z)/18:4(6Z,9Z,12Z,15Z)); Pyrophosphate

References:
PMID 22791820, PMID 10893425, PMID 19915674, PMID 1618328, PMID 16554811, PMID 15489334, PMID 9083101, PMID 14702039